1290.0 (lanl/friendlyNets): Histidine metabolism
Organism: Staphylococcus hominis
3 reactions and 4 genes.
The model file names no subsystems; reactions are grouped by the subsystem or pathway that their identifiers have in BiGG, VMH, KEGG or MetaCyc, so a group may be only a fragment of its pathway.

- L-histidinol-phosphate + 2-Oxoglutarate <-> imidazole acetol-phosphate + L-Glutamate in the cytosol. 5-Amino-2-oxopentanoate:2-oxoglutarate aminotransferase (EC 2.6.1.9), encoded by QKW67795.1.
- Formamide + L-Glutamate -> N-Formimino-L-glutamate + H2O in the cytosol. N-Formimino-L-glutamate formiminohydrolase (EC 3.5.3.8), encoded by QKW66568.1.
- Imidazole acetaldehyde + H2O + NAD -> 4-Imidazoleacetate + NADH + 2 H+ in the cytosol. Imidazole acetaldehyde:NAD+ oxidoreductase (EC 1.2.1.3), encoded by QKW66837.1 or QKW66742.1.